A KEGG organism pathway
Organism: Flavobacterium psychrophilum FPG101 (Prokaryotes > Bacteria > Bacteroidota > Flavobacterium)
Genes are placed on KEGG's reference pathway by orthology. The organism may not use every step.

Genes
* FPG101_04320: peptidylprolyl isomerase [K03767; EC 5.2.1.8]
* FPG101_04405: peptidylprolyl isomerase [K03767; EC 5.2.1.8]

This pathway is Viral life cycle - HIV-1 - Flavobacterium psychrophilum FPG101.
KEGG pathway fpy03250
Class: Genetic Information Processing > Information processing in viruses
